# Nucleotide metabolism - Campylobacter jejuni subsp. jejuni 00-2544
KEGG pathway cjen01232
Organism: Campylobacter jejuni subsp. jejuni 00-2544 (Prokaryotes > Bacteria > Campylobacterota > Campylobacter)
Projected from a reference pathway through KEGG orthologs, so not all of it need apply to this organism.
Class: Pathway map

## Deoxyribonucleotide biosynthesis, ADP/GDP/CDP/UDP => dATP/dGTP/dCTP/dUTP (module M00053, complete in this genome)
Step 1: ADP => dADP. dADP + Thioredoxin disulfide + H2O <=> Thioredoxin + ADP (R02017, EC 1.17.4.1). Catalysed by ribonucleoside-diphosphate reductase alpha chain: N755_00023; ribonucleoside-diphosphate reductase beta chain: N755_00268.
Step 2: dADP <=> dATP. ATP + dADP <=> ADP + dATP (R01137, EC 2.7.4.6). Catalysed by nucleoside-diphosphate kinase: N755_00367.
Step 3: New starting compound: GDP => dGDP. dGDP + Thioredoxin disulfide + H2O <=> GDP + Thioredoxin (R02019, EC 1.17.4.1). Catalysed by ribonucleoside-diphosphate reductase alpha chain: N755_00023; ribonucleoside-diphosphate reductase beta chain: N755_00268.
Step 4: dGDP <=> dGTP. ATP + dGDP <=> ADP + dGTP (R01857, EC 2.7.4.6). Catalysed by nucleoside-diphosphate kinase: N755_00367.
Step 5: New starting compound: CDP => dCDP. dCDP + Thioredoxin disulfide + H2O <=> Thioredoxin + CDP (R02024, EC 1.17.4.1). Catalysed by ribonucleoside-diphosphate reductase alpha chain: N755_00023; ribonucleoside-diphosphate reductase beta chain: N755_00268.
Step 6: dCDP <=> dCTP. ATP + dCDP <=> ADP + dCTP (R02326, EC 2.7.4.6). Catalysed by nucleoside-diphosphate kinase: N755_00367.
Step 7: New starting compound: UDP <=> dUDP. dUDP + Thioredoxin disulfide + H2O <=> Thioredoxin + UDP (R02018, EC 1.17.4.1). Catalysed by ribonucleoside-diphosphate reductase alpha chain: N755_00023; ribonucleoside-diphosphate reductase beta chain: N755_00268.
Step 8: dUDP <=> dUTP. ATP + dUDP <=> ADP + dUTP (R02331, EC 2.7.4.6). Catalysed by nucleoside-diphosphate kinase: N755_00367.

## Guanine ribonucleotide biosynthesis, IMP => GDP,GTP (module M00050, complete in this genome)
Step 1: IMP => Xanthosine 5'-phosphate. IMP + NAD+ + H2O <=> Xanthosine 5'-phosphate + NADH + H+ (R01130, EC 1.1.1.205). Catalysed by IMP dehydrogenase: N755_01064.
Step 2: Xanthosine 5'-phosphate => GMP. ATP + Xanthosine 5'-phosphate + Ammonia <=> AMP + Diphosphate + GMP (R01230, EC 6.3.5.2). Catalysed by GMP synthase (glutamine-hydrolysing): guaA (N755_01248). Alternatively: ATP + Xanthosine 5'-phosphate + L-Glutamine + H2O <=> AMP + Diphosphate + GMP + L-Glutamate (R01231, EC 6.3.5.2). Catalysed by GMP synthase (glutamine-hydrolysing): guaA.
Step 3: GMP <=> GDP. ATP + GMP <=> ADP + GDP (R00332, EC 2.7.4.8). Catalysed by guanylate kinase: N755_01177.
Step 4: GDP <=> GTP. ATP + GDP <=> ADP + GTP (R00330, EC 2.7.4.6). Catalysed by nucleoside-diphosphate kinase: N755_00367.

## Pyrimidine ribonucleotide biosynthesis, UMP => UDP/UTP,CDP/CTP (module M00052, complete in this genome)
Step 1: UMP <=> UDP. ATP + UMP <=> ADP + UDP (R00158, EC 2.7.4.22). Catalysed by uridylate kinase: N755_01274.
Step 2: UDP <=> UTP. ATP + UDP <=> ADP + UTP (R00156, EC 2.7.4.6). Catalysed by nucleoside-diphosphate kinase: N755_00367.
Step 3: UTP => CTP. ATP + UTP + Ammonia <=> ADP + Orthophosphate + CTP (R00571, EC 6.3.4.2). Catalysed by CTP synthase: N755_00026. Alternatively: ATP + UTP + L-Glutamine + H2O <=> ADP + Orthophosphate + CTP + L-Glutamate (R00573, EC 6.3.4.2). Catalysed by CTP synthase: N755_00026.
Step 4: CTP <=> CDP. ATP + CDP <=> ADP + CTP (R00570, EC 2.7.4.6). Catalysed by nucleoside-diphosphate kinase: N755_00367.

## Adenine ribonucleotide biosynthesis, IMP => ADP,ATP (module M00049, complete in this genome)
Step 1: IMP => N6-(1,2-Dicarboxyethyl)-AMP. GTP + IMP + L-Aspartate <=> GDP + Orthophosphate + N6-(1,2-Dicarboxyethyl)-AMP (R01135, EC 6.3.4.4). Catalysed by adenylosuccinate synthase: N755_01530.
Step 2: N6-(1,2-Dicarboxyethyl)-AMP => AMP. N6-(1,2-Dicarboxyethyl)-AMP <=> Fumarate + AMP (R01083, EC 4.3.2.2). Catalysed by adenylosuccinate lyase: N755_00022.
Step 3: AMP <=> ADP. ATP + AMP <=> 2 ADP (R00127, EC 2.7.4.3). Catalysed by adenylate kinase: N755_00671.
Step 4: ADP <=> ATP. ATP + NDP <=> ADP + Nucleoside triphosphate (R00331, EC 2.7.4.6). Catalysed by nucleoside-diphosphate kinase: N755_00367.

## Pyrimidine deoxyribonucleotide biosynthesis, UDP => dTTP (module M00938, partly present)
Step 1: UDP <=> dUDP. Reaction R02018 (N755_00023, N755_00268), as in step 7 of module M00053.
Step 2: dUDP <=> dUTP. Reaction R02331 (N755_00367), as in step 8 of module M00053.
Step 3: dUTP => dUMP. Reaction R02100. No gene is listed for this step.
Step 4: dUMP => dTMP. 5,10-Methylenetetrahydrofolate + dUMP + NADPH + H+ <=> Tetrahydrofolate + dTMP + NADP+ (R06613, EC 2.1.1.148). Catalysed by thymidylate synthase (FAD): N755_00025.
Step 5: dTMP => dTDP. ATP + dTMP <=> ADP + dTDP (R02094, EC 2.7.4.9). Catalysed by dTMP kinase: N755_00786.
Step 6: dTDP <=> dTTP. ATP + dTDP <=> ADP + dTTP (R02093, EC 2.7.4.6). Catalysed by nucleoside-diphosphate kinase: N755_00367.

## Adenine ribonucleotide degradation, AMP => Urate (module M00958, partly present)
Step 1: AMP => IMP. Reaction R00181. No gene is listed for this step.
Step 2: IMP => Inosine. IMP + H2O <=> Inosine + Orthophosphate (R01126, EC 3.1.3.5). Catalysed by 5'/3'-nucleotidase: N755_00327.
Step 3: From the substrate of step 1: AMP => Adenosine. AMP + H2O <=> Adenosine + Orthophosphate (R00183, EC 3.1.3.5). Catalysed by 5'/3'-nucleotidase: N755_00327.
Step 4: Adenosine => Inosine. Adenosine + H2O <=> Inosine + Ammonia (R01560, EC 3.5.4.4). Catalysed by purine-nucleoside/S-methyl-5'-thioadenosine phosphorylase / adenosine deaminase: N755_01216.
Step 5: Inosine <=> Hypoxanthine. Inosine + Orthophosphate <=> Hypoxanthine + alpha-D-Ribose 1-phosphate (R01863, EC 2.4.2.1). Catalysed by purine-nucleoside/S-methyl-5'-thioadenosine phosphorylase / adenosine deaminase: N755_01216.
Step 6: Hypoxanthine => Xanthine. Reaction R01768 or R01769. No gene is listed for this step.
Step 7: Xanthine => Urate. Reaction R02103 or R02107. No gene is listed for this step.

## Guanine ribonucleotide degradation, GMP => Urate (module M00959, partly present)
Step 1: GMP => Guanosine. GMP + H2O <=> Guanosine + Orthophosphate (R01227, EC 3.1.3.5). Catalysed by 5'/3'-nucleotidase: N755_00327.
Step 2: Guanosine <=> Guanine. Guanosine + Orthophosphate <=> Guanine + alpha-D-Ribose 1-phosphate (R02147, EC 2.4.2.1). Catalysed by purine-nucleoside/S-methyl-5'-thioadenosine phosphorylase / adenosine deaminase: N755_01216.
Step 3: Guanine => Xanthine. Reaction R01676. No gene is listed for this step.
Step 4: Xanthine => Urate. Reaction R02103 or R02107. No gene is listed for this step.

## Further reactions
* Adenine <=> AMP. AMP + Diphosphate <=> Adenine + 5-Phospho-alpha-D-ribose 1-diphosphate (R00190, EC 2.4.2.7). Catalysed by adenine phosphoribosyltransferase: N755_00934.
* dGMP => Deoxyguanosine. dGMP + H2O <=> Deoxyguanosine + Orthophosphate (R01968, EC 3.1.3.5). Catalysed by 5'/3'-nucleotidase: N755_00327.
* Guanine => GMP. GMP + Diphosphate <=> Guanine + 5-Phospho-alpha-D-ribose 1-diphosphate (R01229, EC 2.4.2.22). Catalysed by xanthine phosphoribosyltransferase: N755_01403.
* dGMP <=> dGDP. ATP + dGMP <=> ADP + dGDP (R02090, EC 2.7.4.8). Catalysed by guanylate kinase: N755_01177.
* Uracil => UMP. UMP + Diphosphate <=> Uracil + 5-Phospho-alpha-D-ribose 1-diphosphate (R00966, EC 2.4.2.9). Catalysed by uracil phosphoribosyltransferase: N755_01336.
* UMP => Uridine. UMP + H2O <=> Uridine + Orthophosphate (R00963, EC 3.1.3.5). Catalysed by 5'/3'-nucleotidase: N755_00327.
* CMP => Cytidine. CMP + H2O <=> Cytidine + Orthophosphate (R00511, EC 3.1.3.5). Catalysed by 5'/3'-nucleotidase: N755_00327.
* dUMP => dUDP. ATP + dUMP <=> ADP + dUDP (R02098, EC 2.7.4.9). Catalysed by dTMP kinase: N755_00786.
* dUMP => Deoxyuridine. dUMP + H2O <=> Deoxyuridine + Orthophosphate (R02102, EC 3.1.3.5). Catalysed by 5'/3'-nucleotidase: N755_00327.
* dCMP => Deoxycytidine. dCMP + H2O <=> Deoxycytidine + Orthophosphate (R01664, EC 3.1.3.5). Catalysed by 5'/3'-nucleotidase: N755_00327.
* dCTP => dUTP. dCTP + H2O <=> dUTP + Ammonia (R02325, EC 3.5.4.13). Catalysed by dCTP deaminase: N755_01342.
* dTMP => Thymidine. dTMP + H2O <=> Thymidine + Orthophosphate (R01569, EC 3.1.3.5). Catalysed by 5'/3'-nucleotidase: N755_00327.
* dTTP => dTMP. dTTP + H2O <=> dTMP + Diphosphate (R11323, EC 3.6.1.-). Catalysed by nucleoside triphosphate pyrophosphatase: N755_00541.
* Adenosine <=> Adenine. Adenosine + Orthophosphate <=> Adenine + alpha-D-Ribose 1-phosphate (R01561, EC 2.4.2.1). Catalysed by purine-nucleoside/S-methyl-5'-thioadenosine phosphorylase / adenosine deaminase: N755_01216.
* Xanthine => Xanthosine 5'-phosphate. Xanthosine 5'-phosphate + Diphosphate <=> Xanthine + 5-Phospho-alpha-D-ribose 1-diphosphate (R02142, EC 2.4.2.22). Catalysed by xanthine phosphoribosyltransferase: N755_01403.
* Xanthosine 5'-phosphate => Xanthosine. Xanthosine 5'-phosphate + H2O <=> Xanthosine + Orthophosphate (R02719, EC 3.1.3.5). Catalysed by 5'/3'-nucleotidase: N755_00327.
* UTP => UMP. UTP + H2O <=> UMP + Diphosphate (R00662, EC 3.6.1.-). Catalysed by nucleoside triphosphate pyrophosphatase: N755_00541.
* CTP => CMP. CTP + H2O <=> CMP + Diphosphate (R00515, EC 3.6.1.-). Catalysed by nucleoside triphosphate pyrophosphatase: N755_00541.
* XTP => Xanthosine 5'-phosphate. XTP + H2O <=> Xanthosine 5'-phosphate + Diphosphate (R02720, EC 3.6.1.66). Catalysed by XTP/dITP diphosphohydrolase: N755_01407.
* dIDP <=> dITP. ATP + dIDP <=> ADP + dITP (R03530, EC 2.7.4.6). Catalysed by nucleoside-diphosphate kinase: N755_00367.
* dITP => 2'-Deoxyinosine 5'-phosphate. dITP + H2O <=> 2'-Deoxyinosine 5'-phosphate + Diphosphate (R03531, EC 3.6.1.66). Catalysed by XTP/dITP diphosphohydrolase: N755_01407.
* 2'-Deoxyinosine 5'-phosphate => Deoxyinosine. 2'-Deoxyinosine 5'-phosphate + H2O <=> Deoxyinosine + Orthophosphate (R12958, EC 3.1.3.5). Catalysed by 5'/3'-nucleotidase: N755_00327.
* IDP <=> ITP. ATP + IDP <=> ADP + ITP (R00722, EC 2.7.4.6). Catalysed by nucleoside-diphosphate kinase: N755_00367.
* dAMP <=> dADP. ATP + dAMP <=> ADP + dADP (R01547, EC 2.7.4.3). Catalysed by adenylate kinase: N755_00671.
* dAMP => Deoxyadenosine. dAMP + H2O <=> Deoxyadenosine + Orthophosphate (R02088, EC 3.1.3.5). Catalysed by 5'/3'-nucleotidase: N755_00327.

## Modules complete in this genome
* Adenine ribonucleotide biosynthesis, IMP => ADP,ATP (M00049)
* Guanine ribonucleotide biosynthesis, IMP => GDP,GTP (M00050)
* Pyrimidine ribonucleotide biosynthesis, UMP => UDP/UTP,CDP/CTP (M00052)
* Deoxyribonucleotide biosynthesis, ADP/GDP/CDP/UDP => dATP/dGTP/dCTP/dUTP (M00053)
